One subsystem of metacyc_16_0_correct_with_REVERSE (sthiele/pyasp), a genome-scale metabolic model of an organism or community that the file does not name: 7 reactions.
The model file names no subsystems; reactions are grouped by the subsystem or pathway that their identifiers have in BiGG, VMH, KEGG or MetaCyc, so a group may be only a fragment of its pathway.

1. 7-methyl-3-oxo-6-octenoyl-CoA:acetyl-CoA C-acyltransferase
   7-methyl-3-oxooct-6-enoyl-CoA: C30H44N7O18P3S + coenzyme A: C21H32N7O16P3S => 5-methylhex-4-enoyl-CoA: C28H42N7O17P3S + acetyl-CoA: C23H34N7O17P3S  (CCO-CYTOSOL)

2. 5-methylhex-4-enoyl-CoA dehydrogenase
   5-methylhex-4-enoyl-CoA: C28H42N7O17P3S + an oxidized electron acceptor: => (2E)-5-methylhexa-2,4-dienoyl-CoA: C28H40N7O17P3S + a reduced electron acceptor:  (CCO-CYTOSOL)

3. 3-hydroxy-5-methylhex-4-enoyl-CoA hydro-lyase
   (2E)-5-methylhexa-2,4-dienoyl-CoA: C28H40N7O17P3S + H2O: H2O => 3-hydroxy-5-methylhex-4-enoyl-CoA: C28H42N7O18P3S  (CCO-CYTOSOL)

4. 3-hydroxy-5-methylhex-4-enoyl-CoA dehydrogenase
   3-hydroxy-5-methylhex-4-enoyl-CoA: C28H42N7O18P3S + an oxidized electron acceptor: => 5-methyl-3-oxo-4-hexenoyl-CoA: C28H40N7O18P3S + a reduced electron acceptor:  (CCO-CYTOSOL)

5. 3-methylcrotonyl-CoA:acetyl-CoA C-acyltransferase
   5-methyl-3-oxo-4-hexenoyl-CoA: C28H40N7O18P3S + coenzyme A: C21H32N7O16P3S => 3-methylcrotonyl-CoA: C26H38N7O17P3S + acetyl-CoA: C23H34N7O17P3S  (CCO-CYTOSOL)

6. geranoyl coenzyme A carboxylase
   cis-geranyl-CoA: C31H46N7O17P3S + bicarbonate: CHO3 + ATP: C10H12N5O13P3 => 3-(4-methylpent-3-en-1-yl)-pent-2-enedioyl-CoA: C32H45N7O19P3S + phosphate: HO4P + ADP: C10H12N5O10P2 + H+: H  (CCO-CYTOSOL)

7. 3-(4-Methylpent-3-en-1-yl)-pent-2-enedioyl-CoA hydro-lyase
   3-(4-methylpent-3-en-1-yl)-pent-2-enedioyl-CoA: C32H45N7O19P3S + H2O: H2O => 3-hydroxy-3-(4-methylpent-3-en-1-yl)glutaryl-CoA: C32H47N7O20P3S  (CCO-CYTOSOL)

Subsystem: cis-genanyl-CoA degradation